One subsystem of Shewanella_woodyi_ATCC_51908_SEED_model (yw595/SEED), a genome-scale metabolic model of Shewanella woodyi ATCC 51908: 11 reactions and 11 genes.

1. ATP:D-ribose-5-phosphate pyrophosphotransferase, EC 2.7.6.1
   ATP + ribose-5-phosphate <-> AMP + PRPP  (cytosol)
   Genes: peg.3642

2. 5-Phosphoribosylamine:pyrophosphate phosphoribosyltransferase, EC 2.4.2.14
   H2O + L-Glutamine + PRPP -> PPi + L-Glutamate + 5-Phosphoribosylamine  (cytosol)
   Genes: peg.2946

3. 5-Phospho-D-ribosylamine:glycine ligase (ADP-forming), EC 6.3.4.13
   ATP + Glycine + 5-Phosphoribosylamine -> ADP + Phosphate + H+ + GAR  (cytosol)
   Genes: peg.294

4. 10-Formyltetrahydrofolate:5'-phosphoribosylglycinamide, EC 2.1.2.2
   10-Formyltetrahydrofolate + GAR <-> H+ + Tetrahydrofolate + N-Formyl-GAR  (cytosol)
   Genes: peg.2716

5. 10-Formyltetrahydrofolate:5'-phosphoribosyl-5-amino-4-, EC 2.1.2.3
   10-Formyltetrahydrofolate + AICAR <-> Tetrahydrofolate + FAICAR  (cytosol)
   Genes: peg.295

6. IMP 1,2-hydrolase (decyclizing), EC 2.1.2.3, 3.5.4.10
   H2O + IMP <-> FAICAR  (cytosol)
   Genes: peg.295

7. 5'-Phosphoribosylformylglycinamide:L-glutamine amido-ligase, EC 6.3.5.3
   H2O + ATP + L-Glutamine + N-Formyl-GAR -> ADP + Phosphate + L-Glutamate + H+ + 5'-Phosphoribosylformylglycinamidine  (cytosol)
   Genes: peg.1547

8. 2-(Formamido)-N1-(5-phosphoribosyl)acetamidine cyclo-ligase, EC 6.3.3.1
   ATP + 5'-Phosphoribosylformylglycinamidine <-> ADP + Phosphate + H+ + AIR  (cytosol)
   Genes: peg.2715

9. 1-(5-Phospho-D-ribosyl)-5-amino-4-imidazolecarboxylate carboxy-lyase, EC 4.1.1.21
   H+ + 5'-Phosphoribosyl-4-carboxy-5-aminoimidazole -> CO2 + AIR  (cytosol)
   Genes: peg.3285 and peg.3286

10. 1-(5-Phosphoribosyl)-5-amino-4-carboxyimidazole:L-aspartate ligase, EC 6.3.2.6
   ATP + L-Aspartate + 5'-Phosphoribosyl-4-carboxy-5-aminoimidazole -> ADP + Phosphate + 2 H+ + SAICAR  (cytosol)
   Genes: peg.2058

11. 1-(5'-Phosphoribosyl)-5-amino-4-(N-succinocarboxamide)-imidazole, EC 4.3.2.2
   SAICAR <-> Fumarate + AICAR  (cytosol)
   Genes: peg.2678

Subsystem: De Novo Purine Biosynthesis